Histidine Biosynthesis in Vibrio vulnificus YJ016
Subsystem of Vibrio_vulnificus_YJ016_SEED_model (yw595/SEED), a genome-scale metabolic model of Vibrio vulnificus YJ016. It holds 9 reactions and 6 genes.

- H2O + L-histidinol-phosphate -> Phosphate + H+ + L-Histidinol in the cytosol. L-Histidinol-phosphate phosphohydrolase (EC 3.1.3.15), encoded by peg.1421.
- NAD + L-Histidinol <-> NADH + H+ + L-Histidinal in the cytosol. L-Histidinol:NAD+ oxidoreductase (EC 1.1.1.23), encoded by peg.1419.
- H2O + NAD + L-Histidinal <-> NADH + 2 H+ + L-Histidine in the cytosol. L-Histidinal:NAD+ oxidoreductase (EC 1.1.1.23), encoded by peg.1419.
- 2-Oxoglutarate + L-histidinol-phosphate <-> L-Glutamate + imidazole acetol-phosphate in the cytosol. 5-Amino-2-oxopentanoate:2-oxoglutarate aminotransferase (EC 2.6.1.9), encoded by peg.1420.
- ATP + PRPP -> PPi + Phosphoribosyl-ATP in the cytosol. 1-(5-Phospho-D-ribosyl)-ATP:pyrophosphate phosphoribosyl-transferase (EC 2.4.2.17), encoded by peg.1418.
- H2O + Phosphoribosyl-ATP -> PPi + Phosphoribosyl-AMP in the cytosol. Phosphoribosyl-ATP pyrophosphohydrolase (EC 3.6.1.31), encoded by peg.1425.
- H2O + Phosphoribosyl-AMP <-> phosphoribosylformiminoaicar-phosphate in the cytosol. 1-(5-phospho-D-ribosyl)-AMP 1,6-hydrolase (EC 3.5.4.19), encoded by peg.1425.
- L-Glutamine + phosphoribulosylformimino-AICAR-phosphate -> L-Glutamate + H+ + D-erythro-imidazol-glycerol-phosphate + AICAR in the cytosol. Imidazole-glycerol-3-phosphate synthase (EC 2.4.2.-, 4.1.3.-, 4.3.2.10), encoded by peg.1424.
- D-erythro-imidazol-glycerol-phosphate -> H2O + imidazole acetol-phosphate in the cytosol. D-erythro-1-(Imidazol-4-yl)glycerol 3-phosphate hydro-lyase (EC 4.2.1.19), encoded by peg.1421.